KBase model GCF_000145275.1: Ubiquinone and other terpenoid-quinone biosynthesis
Organism: Clostridium cellulovorans 743B
13 reactions and 9 genes.
The model file names no subsystems; reactions are grouped by the subsystem or pathway that their identifiers have in BiGG, VMH, KEGG or MetaCyc, so a group may be only a fragment of its pathway.

1. rxn03397_c0, EC 2.1.1.201
   S-Adenosyl-L-methionine + 2-Octaprenyl-6-methoxy-1,4-benzoquinone → S-Adenosyl-homocysteine + H+ + 2-Octaprenyl-3-methyl-6-methoxy-1,4-benzoquinone  (cytosol)
   Genes: CLOCEL_RS00945 and CLOCEL_RS01530 and CLOCEL_RS15060 and CLOCEL_RS18020

2. 2-Octaprenyl-3-methyl-6-methoxy-1,4-benzoquinone ,NADPH2:oxygen oxidoreductase, EC 1.14.13.-
   NADPH + O2 + H+ + 2-Octaprenyl-3-methyl-6-methoxy-1,4-benzoquinone → H2O + NADP + 2-Octaprenyl-3-methyl-5-hydroxy-6-methoxy-1,4-benzoquinone  (cytosol)

3. 3-demethylubiquinone-9 3-o-methyltransferase, EC 2.1.1.64
   S-Adenosyl-L-methionine + 2-Octaprenyl-3-methyl-5-hydroxy-6-methoxy-1,4-benzoquinone → S-Adenosyl-homocysteine + H+ + Ubiquinone-8  (cytosol)

4. L-Tyrosine:2-oxoglutarate aminotransferase, EC 2.6.1.1, 2.6.1.5, 2.6.1.57
   2-Oxoglutarate + L-Tyrosine ⇌ L-Glutamate + p-hydroxyphenylpyruvate  (cytosol)
   Genes: (CLOCEL_RS09760 and CLOCEL_RS10340 and CLOCEL_RS19090 and CLOCEL_RS10710) or CLOCEL_RS09760 or CLOCEL_RS15915

5. rxn04674, EC 2.1.1.163
   S-Adenosyl-L-methionine + Demethylphylloquinone → S-Adenosyl-homocysteine + H+ + Vitamin K1  (cytosol)
   Genes: CLOCEL_RS00945 and CLOCEL_RS15060 and CLOCEL_RS01530 and CLOCEL_RS18020

6. (1R,6R)-6-hydroxy-2-succinylcyclohexa-2,4-diene-1-carboxylate hydrolyase (2-succinylbenzoate-forming), EC 4.2.1.113
   SHCHC → H2O + Succinylbenzoate  (cytosol)

7. O-Succinylbenzoate:CoA ligase (AMP-forming), EC 6.2.1.26
   ATP + CoA + Succinylbenzoate → PPi + AMP + H+ + Succinylbenzoyl-CoA  (cytosol)

8. O-Succinylbenzoyl-CoA 1,4-dihydroxy-2-naphthoate-lyase, EC 4.1.3.36
   Succinylbenzoyl-CoA → CoA + 1-4-Dihydroxy-2-naphthoate  (cytosol)

9. Chorismate hydroxymutase, EC 5.4.4.2, 5.4.99.6
   Chorismate → Isochorismate  (cytosol)

10. S-adenosyl-L-methionine:3-(all-trans-octaprenyl)benzene-1,2-diol 2-O-methyltransferase, EC 2.1.1.222
   S-Adenosyl-L-methionine + 2-Octaprenyl-6-hydroxyphenol → S-Adenosyl-homocysteine + H+ + 2-Octaprenyl-6-methoxyphenol  (cytosol)

11. chorismate pyruvate-lyase (4-hydroxybenzoate-forming), EC 4.1.3.40
   Chorismate → Pyruvate + 4-Hydroxybenzoate  (cytosol)

12. all-trans-octaprenyl-diphosphate:4-hydroxybenzoate 3-octaprenyltransferase, EC 2.5.1.-, 2.5.1.39
   4-Hydroxybenzoate + Farnesylfarnesylgeraniol → PPi + H+ + 3-Octaprenyl-4-hydroxybenzoate  (cytosol)

13. 3-octaprenyl-4-hydroxybenzoate carboxy-lyase, EC 4.1.1.-
   H+ + 3-Octaprenyl-4-hydroxybenzoate → CO2 + 2-Octaprenylphenol  (cytosol)

Genes: CLOCEL_RS00945, CLOCEL_RS01530, CLOCEL_RS15060, CLOCEL_RS18020, CLOCEL_RS09760, CLOCEL_RS10340, CLOCEL_RS19090, CLOCEL_RS10710, CLOCEL_RS15915